Reactions with no subsystem in Phocaeicola plebeius DSM 17135 (part 7 of 12)
Subsystem of communityA_484018_6_modelXA_1235835_3_model (LuisSoares/MMinte), a genome-scale metabolic model of Phocaeicola plebeius DSM 17135. It holds 2057 reactions and 1310 genes.

1178. urate 3 ribonucleoside phosphate D ribosyltransferase
   Phosphate + Urate 3 ribonucleoside <-> Urate + Ribose 1 phosphate  (cytosol_0)
   Genes: (fig|1235835.3.peg.2381) or RefSeq.1235835.3.ASTA01000063.CDS.7930.9252.rev

1179. N Ribosylnicotinamide orthophosphate ribosyltransferase
   Phosphate + N Ribosylnicotinamide <-> H + Nicotinamide + Ribose 1 phosphate  (cytosol_0)
   Genes: (fig|1235835.3.peg.1839) or (fig|1235835.3.peg.1839)

1180. Nicotinamide amidohydrolase
   H2O + Nicotinamide -> NH3 + Niacin  (cytosol_0)
   Genes: fig|1235835.3.peg.1620

1181. Uridine phosphate alpha D ribosyltransferase
   Phosphate + Uridine <-> Uracil + Ribose 1 phosphate  (cytosol_0)
   Genes: (fig|1235835.3.peg.2381) or RefSeq.1235835.3.ASTA01000063.CDS.7930.9252.rev

1182. uracil hydro lyase adding D ribose 5 phosphatepseudouridine 5 phosphate forming
   Uracil + ribose 5 phosphate -> H2O + Pseudouridine 5 phosphate  (cytosol_0)
   Genes: ((fig|1235835.3.peg.2203) and (fig|1235835.3.peg.2905)) or unknown genes and (fig|1235835.3.peg.2781) and ((fig|1235835.3.peg.763) or (fig|1235835.3.peg.3388) or (fig|1235835.3.peg.826)) and unknown gene and (fig|1235835.3.peg.1822))

1183. UMP diphosphate phospho alpha D ribosyltransferase
   Uracil + PRPP -> PPi + H + UMP  (cytosol_0)
   Genes: ((fig|1235835.3.peg.3295) or RefSeq.1235835.3.ASTA01000098.CDS.44994.45626.fwd) and unknown gene

1184. UDPMurAcoyl L Ala D gamma Glu L Lys D Ala D Ala undecaprenyl phosphate phospho N acetylmuramoyl pentapeptide transferase
   Undecaprenylphosphate + UDPMurAcoyl L Ala D gamma Glu L Lys D Ala D Ala <-> UMP + MurAcoyl L Ala D gamma Glu L Lys D Ala D Ala diphospho undecaprenol  (cytosol_0)
   Genes: (fig|1235835.3.peg.1541) or RefSeq.1235835.3.ASTA01000031.CDS.152929.153936.fwd

1185. GTP uridine 5 phosphotransferase
   GTP + Uridine <-> GDP + H + UMP  (cytosol_0)
   Genes: fig|1235835.3.peg.139

1186. ATP UMP phosphotransferase
   ATP + H + UMP <-> ADP + UDP  (cytosol_0)
   Genes: ((fig|1235835.3.peg.3143) or RefSeq.1235835.3.ASTA01000093.CDS.89233.89865.fwd) or ((fig|1235835.3.peg.1179) or RefSeq.1235835.3.ASTA01000020.CDS.32823.33437.fwd)

1187. ATP uridine 5 phosphotransferase
   ATP + Uridine <-> ADP + H + UMP  (cytosol_0)
   Genes: fig|1235835.3.peg.139

1188. UDP N acetylmuramoyl L alanyl gamma D glutamyl meso 2 6 diaminopimeloyl D alanyl D alanine undecaprenyl phosphate phospho N acetylmuramoyl pentapeptide transferase
   Undecaprenylphosphate + UDP N acetylmuramoyl L alanyl D glutamyl 6 carboxy L lysyl D alanyl D alanine <-> UMP + Undecaprenyl diphospho N acetylmuramoyl L alanyl D glutamyl meso 2 6 diaminopimeloyl D alanyl D alanine  (cytosol_0)
   Genes: (fig|1235835.3.peg.1541) or RefSeq.1235835.3.ASTA01000031.CDS.152929.153936.fwd

1189. ITP uridine 5 phosphotransferase
   ITP + Uridine <-> H + IDP + UMP  (cytosol_0)
   Genes: fig|1235835.3.peg.139

1190. ITP cytidine 5 phosphotransferase
   ITP + Cytidine <-> CMP + H + IDP  (cytosol_0)
   Genes: (fig|1235835.3.peg.218) or (fig|1235835.3.peg.80) or RefSeq.1235835.3.ASTA01000031.CDS.88530.89222.fwd or (fig|1235835.3.peg.1473) or (fig|1235835.3.peg.14) or (fig|1235835.3.peg.2213) or (fig|1235835.3.peg.2174)

1191. UDP N acetyl D glucosamine undecaprenyl diphospho N acetylmuramoyl L alanyl gamma D glutamyl meso 2 6 diaminopimeloyl D alanyl D alanine 4 beta N acetylglucosaminlytransferase
   UDP N acetylglucosamine + Undecaprenyl diphospho N acetylmuramoyl L alanyl D glutamyl meso 2 6 diaminopimeloyl D alanyl D alanine <-> UDP + Undecaprenyl diphospho N acetylmuramoyl N acetylglucosamine L ala D glu meso 2 6 diaminopimeloyl D ala D ala  (cytosol_0)
   Genes: fig|1235835.3.peg.1543

1192. Peptidoglycan subunit synthesis
   Undecaprenyl diphospho N acetylmuramoyl N acetylglucosamine L ala D glu meso 2 6 diaminopimeloyl D ala D ala + Peptidoglycan polymer n 1 subunits <-> Bactoprenyl diphosphate + Peptidoglycan polymer n subunits  (cytosol_0)
   Genes: fig|1235835.3.peg.1058

1193. Undecaprenyl diphosphate synthase
   8 Isopentenyldiphosphate + Farnesyldiphosphate <-> 8 PPi + 8 H + Bactoprenyl diphosphate  (cytosol_0)
   Genes: fig|1235835.3.peg.1648

1194. undecaprenyl diphosphate phosphohydrolase
   H2O + Bactoprenyl diphosphate -> Phosphate + 2 H + Undecaprenylphosphate  (cytosol_0)
   Genes: fig|1235835.3.peg.1082

1195. Teichoic acid glucose substituted export
   Prenol 45n teichoic acid glucose substituted + Peptidoglycan polymer n 1 subunits <-> H + Undecaprenylphosphate + glycerol teichoic acid n45 linked glucose substituted  (cytosol_0)
   Genes: ((fig|1235835.3.peg.2471) or (fig|1235835.3.peg.635)) and unknown gene

1196. Teichoic acid unsubstituted export
   Prenol 45n teichoic acid + Peptidoglycan polymer n 1 subunits <-> H + Undecaprenylphosphate + glycerol teichoic acid n45 linked unsubstituted  (cytosol_0)
   Genes: ((fig|1235835.3.peg.2471) or (fig|1235835.3.peg.635)) and unknown gene

1197. Teichoic acid D alanine substituted export
   Prenol 45n teichoic acid alanine substituted + Peptidoglycan polymer n 1 subunits <-> H + Undecaprenylphosphate + glycerol teichoic acid n45 linked D ala substituted  (cytosol_0)
   Genes: ((fig|1235835.3.peg.2471) or (fig|1235835.3.peg.635)) and unknown gene

1198. UDP N acetyl D glucosamine undecaprenyl phosphate N acetyl D glucosamine phosphotransferase
   UDP N acetylglucosamine + Undecaprenylphosphate -> UMP + Undecaprenyl diphospho N acetyl glucosamine  (cytosol_0)
   Genes: unknown gene

1199. UDP N acetyl D mannosamine N acetyl beta D glucosaminyldiphosphoundecaprenol beta 1 4 N acetylmannosaminyltransferase
   UDP N acetyl D mannosamine + Undecaprenyl diphospho N acetyl glucosamine -> UDP + N Acetyl beta D mannosaminyl 1 4 N acetyl D glucosaminyldiphosphoundecaprenol  (cytosol_0)
   Genes: unknown gene

1200. CDP glycerol polyglycerophosphate glycerophosphotransferase
   45 CDPglycerol + N Acetyl beta D mannosaminyl 1 4 N acetyl D glucosaminyldiphosphoundecaprenol -> 45 CMP + 45 H + Prenol 45n teichoic acid  (cytosol_0)
   Genes: unknown gene

1201. Polyglycerol phosphate alpha glucosyltransferase
   45 UDP glucose + Prenol 45n teichoic acid -> 45 UDP + Prenol 45n teichoic acid glucose substituted  (cytosol_0)
   Genes: unknown gene

1202. D alanine polyphosphoribitol ligase
   45 ATP + 45 D Alanine + Prenol 45n teichoic acid -> 45 PPi + 45 AMP + 90 H + Prenol 45n teichoic acid alanine substituted  (cytosol_0)
   Genes: unknown gene

1203. UDP N acetyl D glucosamine N acetyl alpha D muramyloyl L Ala gamma D Glu L Lys D Ala D Ala diphosphoundecaprenol 4 beta N acetylglucosaminlytransferase
   UDP N acetylglucosamine + MurAcoyl L Ala D gamma Glu L Lys D Ala D Ala diphospho undecaprenol <-> UDP + Undecaprenyl diphospho N acetylmuramoyl N acetylglucosamine L alanyl gamma D glutamyl L lysyl D alanyl D alanine  (cytosol_0)
   Genes: fig|1235835.3.peg.1543

1204. deoxyuridine orthophosphate 2 deoxy D ribosyltransferase
   Phosphate + Deoxyuridine <-> Uracil + deoxyribose 1 phosphate  (cytosol_0)
   Genes: (fig|1235835.3.peg.1839) or ((fig|1235835.3.peg.2381) or RefSeq.1235835.3.ASTA01000063.CDS.7930.9252.rev)

1205. Deoxyinosine orthophosphate ribosyltransferase
   Phosphate + Deoxyinosine <-> HYXN + deoxyribose 1 phosphate  (cytosol_0)
   Genes: fig|1235835.3.peg.1839

1206. Cytidine orthophosphate alpha D ribosyltransferase
   Phosphate + Cytidine <-> Cytosine + Ribose 1 phosphate  (cytosol_0)
   Genes: (fig|1235835.3.peg.2381) or RefSeq.1235835.3.ASTA01000063.CDS.7930.9252.rev

1207. Xanthosine orthophosphate ribosyltransferase
   Phosphate + Xanthosine <-> XAN + Ribose 1 phosphate  (cytosol_0)
   Genes: fig|1235835.3.peg.1839

1208. XMP pyrophosphate phosphoribosyltransferase
   PRPP + XAN -> PPi + H + XMP  (cytosol_0)
   Genes: (fig|1235835.3.peg.1617) or (RefSeq.1235835.3.ASTA01000082.CDS.5751.6326.fwd or (fig|1235835.3.peg.2917))

1209. IMP NAD oxidoreductase
   H2O + NAD + IMP <-> NADH + H + XMP  (cytosol_0)
   Genes: (fig|1235835.3.peg.1977) or RefSeq.1235835.3.ASTA01000038.CDS.52353.53834.fwd

1210. S ribosylhomocysteine lyase
   S Ribosylhomocysteine -> Homocysteine + 4 5 dihydroxy 2 3 pentanedione  (cytosol_0)
   Genes: fig|1235835.3.peg.1900

1211. S Adenosyl L homocysteine hydrolase
   H2O + S Adenosyl homocysteine <-> Homocysteine + Adenosine  (cytosol_0)
   Genes: (fig|1235835.3.peg.2619) or (fig|1235835.3.peg.1493)

1212. Se Adenosylselenohomocysteine hydrolase
   H2O + Se Adenosylselenohomocysteine <-> Adenosine + Selenohomocysteine  (cytosol_0)
   Genes: fig|1235835.3.peg.1493

1213. ATP adenosine 5 phosphotransferase
   ATP + Adenosine <-> ADP + AMP + H  (cytosol_0)
   Genes: RefSeq.1235835.3.ASTA01000004.CDS.10408.11196.fwd or (fig|1235835.3.peg.168)

1214. S Adenosyl L methionine RS norcoclaurine 6 O methyltransferase
   S Adenosyl L methionine + Norcoclaurine <-> S Adenosyl homocysteine + H + Coclaurine  (cytosol_0)
   Genes: RefSeq_._1235835_._3_._ASTA01000100_._CDS_._12259_._12990_._fwd

1215. S Adenosyl L methionine bergaptol O methyltransferase
   S Adenosyl L methionine + Bergaptol <-> S Adenosyl homocysteine + H + Bergapten  (cytosol_0)
   Genes: RefSeq_._1235835_._3_._ASTA01000058_._CDS_._9166_._9750_._rev

1216. S Adenosyl L methionine tyramine N methyltransferase
   S Adenosyl L methionine + Tyramine <-> S Adenosyl homocysteine + H + N Methyltyramine  (cytosol_0)
   Genes: fig|1235835.3.peg.3348

1217. S Adenosyl L methionine ethanolamine phosphate N methyltransferase
   S Adenosyl L methionine + Phosphoethanolamine <-> S Adenosyl homocysteine + H + N Methylethanolamine phosphate  (cytosol_0)
   Genes: RefSeq_._1235835_._3_._ASTA01000068_._CDS_._5335_._6852_._rev

1218. S Adenosyl L methionine RS norcoclaurine 6 O methyltransferase
   S Adenosyl L methionine + Norlaudanosoline <-> S Adenosyl homocysteine + H + 6 O Methylnorlaudanosoline  (cytosol_0)
   Genes: RefSeq_._1235835_._3_._ASTA01000100_._CDS_._12259_._12990_._fwd

1219. S Adenosyl L methionine 5 hydroxyfuranocoumarin O methyltransferase
   S Adenosyl L methionine + 5 Hydroxyxanthotoxin <-> S Adenosyl homocysteine + H + Isopimpinellin  (cytosol_0)
   Genes: RefSeq_._1235835_._3_._ASTA01000058_._CDS_._9166_._9750_._rev

1220. S adenosyl L methionine uroporphyrinogen III C methyltransferase
   S Adenosyl L methionine + UroporphyrinogenIII <-> S Adenosyl homocysteine + H + Precorrin 1  (cytosol_0)
   Genes: fig|1235835.3.peg.2530

1221. S adenosyl L methionine precorrin 3B C17 methyltransferase
   S Adenosyl L methionine + Precorrin 3B <-> S Adenosyl homocysteine + 2 H + Precorrin 4  (cytosol_0)
   Genes: RefSeq_._1235835_._3_._ASTA01000100_._CDS_._12259_._12990_._fwd

1222. S adenosyl L methionine precorrin 1 C methyltransferase
   S Adenosyl L methionine + Precorrin 1 <-> S Adenosyl homocysteine + Precorrin 2  (cytosol_0)
   Genes: fig|1235835.3.peg.2530

1223. R05809
   S Adenosyl L methionine + Cobalt precorrin 3 <-> S Adenosyl homocysteine + Cobalt precorrin 4  (cytosol_0)
   Genes: RefSeq_._1235835_._3_._ASTA01000100_._CDS_._12259_._12990_._fwd

1224. S Adenosyl L methionine 3 phospho D glycerate carboxy lyase dimerizing lysine N6 methyltransferase
   S Adenosyl L methionine + Ribulose 1 5 bisphosphate carboxylase lysine <-> S Adenosyl homocysteine + H + Ribulose 1 5 bisphosphate carboxylase N6 methyl L lysine  (cytosol_0)
   Genes: RefSeq_._1235835_._3_._ASTA01000100_._CDS_._9785_._10435_._fwd

1225. S Adenosyl L methionine tRNA guanine N7 methyltransferase
   S Adenosyl L methionine + tRNA guanine <-> S Adenosyl homocysteine + tRNA containing N7 methylguanine  (cytosol_0)
   Genes: RefSeq_._1235835_._3_._ASTA01000046_._CDS_._13854_._15065_._rev or RefSeq_._1235835_._3_._ASTA01000032_._CDS_._39533_._40180_._fwd

1226. S Adenosyl L methionine unsaturated phospholipid methyltransferase methenylating
   S Adenosyl L methionine + Phospholipid olefinic fatty acid <-> S Adenosyl homocysteine + H + Phospholipid methylene fatty acid  (cytosol_0)
   Genes: (fig|1235835.3.peg.454) or (fig|1235835.3.peg.1866)

1227. S Adenosyl L methionine phosphodimethylethanolamine N methyltransferase
   S Adenosyl L methionine + Phosphodimethylethanolamine <-> S Adenosyl homocysteine + H + Phosphocholine  (cytosol_0)
   Genes: RefSeq_._1235835_._3_._ASTA01000068_._CDS_._5335_._6852_._rev

1228. S Adenosyl L methionine RS norcoclaurine 6 O methyltransferase
   S Adenosyl L methionine + S Norcoclaurine <-> S Adenosyl homocysteine + H + S Coclaurine  (cytosol_0)
   Genes: RefSeq_._1235835_._3_._ASTA01000100_._CDS_._12259_._12990_._fwd

1229. S Adenosyl L methionine uroporphyrin III C methyltransferase
   NAD + Precorrin 2 -> NADH + 2 H + Sirohydrochlorin  (cytosol_0)
   Genes: unknown gene

1230. sirohydrochlorin cobalt lyase
   Co2 + Sirohydrochlorin <-> 2 H + Cobalt precorrin 2  (cytosol_0)
   Genes: fig|1235835.3.peg.2141

1231. S Adenosyl L methionine uroporphyrin III C methyltransferase
   Sirohydrochlorin + Fe2 -> 2 H + Siroheme  (cytosol_0)
   Genes: unknown gene

1232. CTP N methylethanolamine phosphate cytidylyltransferase
   CTP + N Methylethanolamine phosphate <-> PPi + CDP N methylethanolamine  (cytosol_0)
   Genes: (fig|1235835.3.peg.784) or RefSeq.1235835.3.ASTA01000016.CDS.129975.130694.fwd

1233. S adenosyl L methionine S adenosyl L methionine 3 amino 3 carboxypropyltransferase
   3 S Adenosyl L methionine <-> 4 H + 3 5 Methylthioadenosine + Nicotianamine  (cytosol_0)
   Genes: fig|1235835.3.peg.1530

1234. modelB_rxn03397_c0
   S Adenosyl L methionine + 2 Octaprenyl 6 methoxy 1 4 benzoquinone -> S Adenosyl homocysteine + H + 2 Octaprenyl 3 methyl 6 methoxy 1 4 benzoquinone  (cytosol_0)
   Genes: unknown gene

1235. 2 Octaprenyl 3 methyl 6 methoxy 1 4 benzoquinone NADPH2 oxygen oxidoreductase
   NADPH + O2 + H + 2 Octaprenyl 3 methyl 6 methoxy 1 4 benzoquinone -> H2O + NADP + 2 Octaprenyl 3 methyl 5 hydroxy 6 methoxy 1 4 benzoquinone  (cytosol_0)
   Genes: unknown gene

1236. R05614
   S Adenosyl L methionine + 2 Octaprenyl 3 methyl 5 hydroxy 6 methoxy 1 4 benzoquinone -> S Adenosyl homocysteine + H + Ubiquinone 8  (cytosol_0)
   Genes: unknown gene

1237. ADOMET DMK METHYLTRANSFER RXNc
   S Adenosyl L methionine + 2 Demethylmenaquinol 8 -> S Adenosyl homocysteine + H + Menaquinol 8  (cytosol_0)
   Genes: unknown gene

1238. nitrite Reductase Menaquinole 8 periplasm
   2 H + Nitrite + 3 Menaquinol 8 -> 2 H2O + NH3 + 3 Menaquinone 8  (cytosol_0)
   Genes: unknown gene

1239. dihydroorotic acid menaquinone 8
   S Dihydroorotate + Menaquinone 8 -> Orotate + Menaquinol 8  (cytosol_0)
   Genes: RefSeq_._1235835_._3_._ASTA01000081_._CDS_._23248_._24159_._rev

1240. Orotidine 5 phosphate diphosphate phospho alpha D ribosyl transferase
   PRPP + Orotate -> PPi + H + Orotidylic acid  (cytosol_0)
   Genes: ((fig|1235835.3.peg.764) or RefSeq.1235835.3.ASTA01000016.CDS.114497.115081.fwd) or (RefSeq.1235835.3.ASTA01000031.CDS.121137.122588.fwd or (fig|1235835.3.peg.1506))

1241. orotidine 5 phosphate carboxy lyase UMP forming
   H + Orotidylic acid -> CO2 + UMP  (cytosol_0)
   Genes: (fig|1235835.3.peg.992) or RefSeq.1235835.3.ASTA01000018.CDS.95205.96146.fwd

1242. L Lactate dehydrogenase menaquinone
   L Lactate + Menaquinone 8 -> Pyruvate + Menaquinol 8  (cytosol_0)
   Genes: (fig|1235835.3.peg.1105) or RefSeq.1235835.3.ASTA01000071.CDS.14612.15565.fwd or (fig|1235835.3.peg.2609) or (fig|1235835.3.peg.2186)

1243. Malonyl CoA pyruvate carboxytransferase
   Pyruvate + Malonyl CoA <-> Acetyl CoA + Oxaloacetate  (cytosol_0)
   Genes: RefSeq.1235835.3.ASTA01000081.CDS.5194.6108.rev or (fig|1235835.3.peg.2883)

1244. Hexanoyl CoA acetyl CoA C acyltransferase
   Acetyl CoA + Hexanoyl CoA <-> CoA + 3 Oxooctanoyl CoA  (cytosol_0)
   Genes: fig|1235835.3.peg.1439

1245. acetyl CoA 3 methyl 2 oxobutanoate C acetyltransferase thioester hydrolysing carboxymethyl forming
   H2O + Acetyl CoA + 3 Methyl 2 oxobutanoate -> CoA + H + 2 Isopropylmalate  (cytosol_0)
   Genes: RefSeq.1235835.3.ASTA01000031.CDS.195260.196798.fwd or (fig|1235835.3.peg.1628) or (fig|1235835.3.peg.1587)

1246. acetaldehyde NAD oxidoreductase CoA acetylating
   NAD + CoA + Acetaldehyde <-> NADH + Acetyl CoA + H  (cytosol_0)
   Genes: RefSeq.1235835.3.ASTA01000031.CDS.281612.283114.fwd or ((fig|1235835.3.peg.213) or (fig|1235835.3.peg.1670))

1247. Acetyl CoA acetyl CoA C acetyltransferase
   2 Acetyl CoA <-> CoA + Acetoacetyl CoA  (cytosol_0)
   Genes: (fig|1235835.3.peg.1439) or (fig|1235835.3.peg.1439)

1248. S 3 Hydroxybutanoyl CoA NADP oxidoreductase
   NADP + S 3 Hydroxybutyryl CoA <-> NADPH + H + Acetoacetyl CoA  (cytosol_0)
   Genes: ((fig|1235835.3.peg.1436) or RefSeq.1235835.3.ASTA01000031.CDS.59996.60838.rev) or ((fig|1235835.3.peg.1436) or RefSeq.1235835.3.ASTA01000031.CDS.59996.60838.rev)

1249. S 3 Hydroxybutanoyl CoA NADP oxidoreductase
   NADP + 3 Hydroxybutanoyl CoA <-> NADPH + 2 H + Acetoacetyl CoA  (cytosol_0)
   Genes: (fig|1235835.3.peg.1436) or RefSeq.1235835.3.ASTA01000031.CDS.59996.60838.rev

1250. pyruvate ferredoxin oxidoreductase
   CO2 + Acetyl CoA + H + Reducedferredoxin <-> CoA + Pyruvate + Oxidizedferredoxin  (cytosol_0)
   Genes: fig|1235835.3.peg.3157

1251. S 2 Methyl 3 oxopropanoyl CoA pyruvate carboxyltransferase
   Pyruvate + D methylmalonyl CoA <-> Oxaloacetate + Propionyl CoA  (cytosol_0)
   Genes: RefSeq.1235835.3.ASTA01000081.CDS.5194.6108.rev or (fig|1235835.3.peg.2883)

1252. GTP oxaloacetate carboxy lyase adding GTPphosphoenolpyruvate forming
   Oxaloacetate + GTP -> CO2 + GDP + Phosphoenolpyruvate  (cytosol_0)
   Genes: (fig|1235835.3.peg.34) or (fig|1235835.3.peg.1181)

1253. Phosphoenolpyruvate D erythrose 4 phosphate C 1 carboxyvinyltransferase phosphate hydrolysing 2 carboxy 2 oxoethyl forming
   H2O + Phosphoenolpyruvate + D Erythrose4 phosphate -> Phosphate + DAHP  (cytosol_0)
   Genes: (fig|1235835.3.peg.135) and unknown genes

1254. 2 Dehydro 3 deoxy D arabino heptonate 7 phosphate phosphate lyase cyclyzing
   DAHP -> Phosphate + 5 Dehydroquinate  (cytosol_0)
   Genes: (fig|1235835.3.peg.191) or RefSeq.1235835.3.ASTA01000004.CDS.31014.32078.rev

1255. 3 Dehydroquinate hydro lyase
   5 Dehydroquinate -> H2O + 3 Dehydroshikimate  (cytosol_0)
   Genes: fig|1235835.3.peg.750

1256. Shikimate NADP 3 oxidoreductase
   NADP + Shikimate <-> NADPH + H + 3 Dehydroshikimate  (cytosol_0)
   Genes: (fig|1235835.3.peg.3235) or RefSeq.1235835.3.ASTA01000097.CDS.12043.12885.rev

1257. oxaloacetate carboxy lyase pyruvate forming
   Oxaloacetate + H -> CO2 + Pyruvate  (cytosol_0)
   Genes: (fig|1235835.3.peg.3063) or (fig|1235835.3.peg.3064) or ((fig|1235835.3.peg.3555) or (fig|1235835.3.peg.1420) or (fig|1235835.3.peg.534))

1258. N Acetylneuraminate pyruvate lyase N acetyl D mannosamine forming
   Neu5Ac <-> Pyruvate + N Acetyl D mannosamine  (cytosol_0)
   Genes: (RefSeq.1235835.3.ASTA01000037.CDS.35550.36467.fwd or (fig|1235835.3.peg.1845)) or (RefSeq.1235835.3.ASTA01000037.CDS.35550.36467.fwd or (fig|1235835.3.peg.1845))

1259. N D 1 carboxyethyl beta alanine NAD oxidoreductase beta alanine forming
   H2O + NAD + beta Alanopine <-> NADH + Pyruvate + H + beta Alanine  (cytosol_0)
   Genes: fig|1235835.3.peg.877

1260. L Aspartate 4 semialdehyde hydro lyase adding pyruvate and cyclizing
   Pyruvate + L Aspartate4 semialdehyde -> 2 H2O + H + Dihydrodipicolinate  (cytosol_0)
   Genes: RefSeq_._1235835_._3_._ASTA01000031_._CDS_._267309_._268199_._rev or RefSeq_._1235835_._3_._ASTA01000065_._CDS_._7831_._8748_._fwd

1261. 2 3 4 5 Tetrahydrodipicolinate NAD oxidoreductase
   NAD + tetrahydrodipicolinate <-> NADH + H + Dihydrodipicolinate  (cytosol_0)
   Genes: RefSeq_._1235835_._3_._ASTA01000031_._CDS_._266387_._267139_._rev

1262. 2 3 4 5 Tetrahydrodipicolinate NADP oxidoreductase
   NADP + tetrahydrodipicolinate <-> NADPH + H + Dihydrodipicolinate  (cytosol_0)
   Genes: RefSeq_._1235835_._3_._ASTA01000031_._CDS_._266387_._267139_._rev

1263. S Lactate NAD oxidoreductase
   NAD + L Lactate <-> NADH + Pyruvate + H  (cytosol_0)
   Genes: ((fig|1235835.3.peg.1105) or RefSeq.1235835.3.ASTA01000071.CDS.14612.15565.fwd or (fig|1235835.3.peg.2609) or (fig|1235835.3.peg.2186)) or ((fig|1235835.3.peg.1105) or RefSeq.1235835.3.ASTA01000071.CDS.14612.15565.fwd or (fig|1235835.3.peg.2609) or (fig|1235835.3.peg.2186))

1264. 2 dehydro 3 deoxy D gluconate 6 phosphate D glyceraldehyde 3 phosphate lyase
   2 Keto 3 deoxy 6 phosphogluconate <-> Pyruvate + Glyceraldehyde3 phosphate  (cytosol_0)
   Genes: (fig|1235835.3.peg.3304) and (fig|1235835.3.peg.3304)

1265. O carbamoyl L serine ammonia lyase decarboxylating pyruvate forming
   H2O + H + O Carbamoyl L serine <-> CO2 + 2 NH3 + Pyruvate  (cytosol_0)
   Genes: RefSeq_._1235835_._3_._ASTA01000035_._CDS_._21461_._22567_._fwd

1266. S Lactate ferricytochrome c 2 oxidoreductase
   2 Cytochrome c3 + L Lactate <-> Pyruvate + 2 H + 2 Cytochrome c2  (cytosol_0)
   Genes: (fig|1235835.3.peg.1105) or RefSeq.1235835.3.ASTA01000071.CDS.14612.15565.fwd or (fig|1235835.3.peg.2609) or (fig|1235835.3.peg.2186)

1267. 3 sulfolactate bisulfite lyase
   3 Sulfolactate <-> Pyruvate + Sulfite  (cytosol_0)
   Genes: (fig|1235835.3.peg.1408) or RefSeq.1235835.3.ASTA01000031.CDS.27383.27751.fwd or RefSeq.1235835.3.ASTA01000068.CDS.8888.9271.fwd

1268. pyruvate thiamin diphosphate acetaldehydetransferase decarboxylating
   Pyruvate + TPP + H -> CO2 + 2 Hydroxyethyl ThPP  (cytosol_0)
   Genes: (fig|1235835.3.peg.1045) and (fig|1235835.3.peg.1046)

1269. 2 Acetolactate pyruvate lyase carboxylating
   TPP + ALCTT <-> Pyruvate + 2 Hydroxyethyl ThPP  (cytosol_0)
   Genes: (fig|1235835.3.peg.1045) and (fig|1235835.3.peg.1046)

1270. 4 hydroxy 2 oxoglutarate glyoxylate lyase pyruvate forming
   4 Hydroxy 2 oxoglutarate <-> Pyruvate + Glyoxalate  (cytosol_0)
   Genes: ((fig|1235835.3.peg.3304) and (fig|1235835.3.peg.3304)) or (fig|1235835.3.peg.3304)

1271. 1 Deoxy D xylulose 5 phosphate pyruvate lyase carboxylating
   Pyruvate + H + Glyceraldehyde3 phosphate -> CO2 + 1 deoxy D xylulose5 phosphate  (cytosol_0)
   Genes: (fig|1235835.3.peg.1581) or RefSeq.1235835.3.ASTA01000031.CDS.188028.189893.fwd

1272. 1 Deoxy D xylulose 5 phosphate isomeroreductase
   NADP + 2 C methyl D erythritol4 phosphate <-> NADPH + H + 1 deoxy D xylulose5 phosphate  (cytosol_0)
   Genes: (fig|1235835.3.peg.1650) or RefSeq.1235835.3.ASTA01000031.CDS.258129.259286.fwd

1273. thiazole phosphate synthesis
   ATP + L Tyrosine + L Cysteine + 1 deoxy D xylulose5 phosphate -> H2O + CO2 + PPi + AMP + L Alanine + 2 H + 4 Methyl 5 2 phosphoethyl thiazole + 4 Hydroxy benzylalcohol  (cytosol_0)
   Genes: unknown genes and ((fig|1235835.3.peg.2521) or (fig|1235835.3.peg.787) or RefSeq.1235835.3.ASTA01000016.CDS.131539.132699.fwd) and unknown genes

1274. methionyl aminopeptidase
   H2O + ala L Thr L <-> L Alanine + L Threonine  (cytosol_0)
   Genes: (fig|1235835.3.peg.3144) or (fig|1235835.3.peg.751)

1275. RXN0 6976c
   H2O + Ala Gln <-> L Alanine + L Glutamine  (cytosol_0)
   Genes: (fig|1235835.3.peg.3144) or (fig|1235835.3.peg.751)

1276. UDP N acetylmuramate L alanine ligase ADP forming
   ATP + L Alanine + UDP MurNAc -> ADP + Phosphate + H + UDP N acetylmuramoyl L alanine  (cytosol_0)
   Genes: fig|1235835.3.peg.1476

1277. UDP N acetylmuramoyl L alanine D glutamate ligaseADP forming
   ATP + D Glutamate + UDP N acetylmuramoyl L alanine -> ADP + Phosphate + H + UDP N acetylmuramoyl L alanyl D glutamate  (cytosol_0)
   Genes: fig|1235835.3.peg.3183

1278. UDP N acetylmuramoyl L alanyl D glutamate L lysine gamma ligase ADP forming
   ATP + L Lysine + UDP N acetylmuramoyl L alanyl D glutamate <-> ADP + Phosphate + H + UDP N acetylmuramoyl L alanyl D glutamyl L lysine  (cytosol_0)
   Genes: RefSeq.1235835.3.ASTA01000002.CDS.56373.56993.fwd or (fig|1235835.3.peg.100)

1279. UDP N acetylmuramoyl L alanyl D glutamate L meso 2 6 diaminoheptanedioate gamma ligase ADP forming
   ATP + meso 2 6 Diaminopimelate + UDP N acetylmuramoyl L alanyl D glutamate -> ADP + Phosphate + H + UDP N acetylmuramoyl L alanyl D gamma glutamyl meso 2 6 diaminopimelate  (cytosol_0)
   Genes: fig|1235835.3.peg.1539

1280. UDP N acetylmuramoyl L alanyl D glutamyl meso 2 6 diaminoheptanedioate D alanyl D alanine ligaseADP forming
   ATP + Ala + UDP N acetylmuramoyl L alanyl D gamma glutamyl meso 2 6 diaminopimelate -> ADP + Phosphate + H + UDP N acetylmuramoyl L alanyl D glutamyl 6 carboxy L lysyl D alanyl D alanine  (cytosol_0)
   Genes: unknown gene

1281. methionyl aminopeptidase
   H2O + ala L glu L <-> L Glutamate + L Alanine  (cytosol_0)
   Genes: (fig|1235835.3.peg.3144) or (fig|1235835.3.peg.751)

1282. methionyl aminopeptidase
   H2O + gly glu L <-> L Glutamate + Glycine  (cytosol_0)
   Genes: (fig|1235835.3.peg.3144) or (fig|1235835.3.peg.751)

1283. L Glutamate ammonia ligase ADP forming
   ATP + NH3 + L Glutamate -> ADP + Phosphate + L Glutamine + H  (cytosol_0)
   Genes: fig|1235835.3.peg.3051

1284. RXN0 6983c
   H2O + Gly Gln <-> Glycine + L Glutamine  (cytosol_0)
   Genes: (fig|1235835.3.peg.3144) or (fig|1235835.3.peg.751)

1285. Gly Try aminopeptidase
   H2O + Gly Tyr <-> Glycine + L Tyrosine  (cytosol_0)
   Genes: (fig|1235835.3.peg.3144) or (fig|1235835.3.peg.751)

1286. Glycocholate amidohydrolase
   H2O + Glycocholate <-> Glycine + Cholate  (cytosol_0)
   Genes: (fig|1235835.3.peg.729) or (fig|1235835.3.peg.483) or (fig|1235835.3.peg.3390) or (fig|1235835.3.peg.2598) or (fig|1235835.3.peg.858)

1287. Gly Cys aminopeptidase
   H2O + Gly Cys <-> Glycine + L Cysteine  (cytosol_0)
   Genes: (fig|1235835.3.peg.3144) or (fig|1235835.3.peg.751)

1288. Gly Leu aminopeptidase
   H2O + Gly Leu <-> Glycine + L Leucine  (cytosol_0)
   Genes: (fig|1235835.3.peg.3144) or (fig|1235835.3.peg.751)

1289. L cysteinylglycine dipeptidase
   H2O + Cys Gly <-> Glycine + L Cysteine  (cytosol_0)
   Genes: (fig|1235835.3.peg.3144) or (fig|1235835.3.peg.751)

1290. 5 Phospho D ribosylamine glycine ligase ADP forming
   ATP + Glycine + 5 Phosphoribosylamine -> ADP + Phosphate + H + GAR  (cytosol_0)
   Genes: fig|1235835.3.peg.1511

1291. Glycochenodeoxycholate amidohydrolase
   H2O + Glycochenodeoxycholate <-> Glycine + Chenodiol  (cytosol_0)
   Genes: (fig|1235835.3.peg.729) or (fig|1235835.3.peg.483) or (fig|1235835.3.peg.3390) or (fig|1235835.3.peg.2598) or (fig|1235835.3.peg.858)

1292. glycine lipoylprotein oxidoreductase decarboxylating and acceptor aminomethylating
   Glycine + H + Lipoylprotein -> CO2 + S Aminomethyldihydrolipoylprotein  (cytosol_0)
   Genes: ((fig|1235835.3.peg.3289) or (fig|1235835.3.peg.254)) or ((fig|1235835.3.peg.253) or (fig|1235835.3.peg.3288))

1293. S aminomethyldihydrolipoylprotein 6S tetrahydrofolate aminomethyltransferase ammonia forming
   Tetrahydrofolate + S Aminomethyldihydrolipoylprotein -> NH3 + 5 10 Methylenetetrahydrofolate + Dihydrolipolprotein  (cytosol_0)
   Genes: (((fig|1235835.3.peg.252) or RefSeq.1235835.3.ASTA01000006.CDS.12337.12714.fwd) and (fig|1235835.3.peg.251)) or (RefSeq.1235835.3.ASTA01000031.CDS.123609.124208.fwd or (fig|1235835.3.peg.1508))

1294. 5 methyltetrahydrofolate NAD oxidoreductase
   NAD + 5 Methyltetrahydrofolate <-> NADH + H + 5 10 Methylenetetrahydrofolate  (cytosol_0)
   Genes: fig|1235835.3.peg.1405

1295. 5 10 Methylenetetrahydrofolate 3 methyl 2 oxobutanoate hydroxymethyltransferase
   H2O + 3 Methyl 2 oxobutanoate + 5 10 Methylenetetrahydrofolate <-> Tetrahydrofolate + 2 Dehydropantoate  (cytosol_0)
   Genes: fig|1235835.3.peg.1510

1296. Tetrahydrofolate L glutamate gamma ligase ADP forming
   ATP + L Glutamate + Tetrahydrofolate -> ADP + Phosphate + H + THF L glutamate  (cytosol_0)
   Genes: (fig|1235835.3.peg.706) and (fig|1235835.3.peg.706)

1297. 5 Formiminotetrahydrofolate L glutamate N formiminotransferase
   L Glutamate + 5 Formiminotetrahydrofolate <-> Tetrahydrofolate + N Formimino L glutamate  (cytosol_0)
   Genes: (fig|1235835.3.peg.1185) or RefSeq.1235835.3.ASTA01000020.CDS.38143.39063.fwd

1298. 2 dehydropantoate formaldehyde lyase 3 methyl 2 oxobutanoate forming
   2 Dehydropantoate <-> Formaldehyde + 3 Methyl 2 oxobutanoate  (cytosol_0)
   Genes: fig|1235835.3.peg.1510

1299. D Xylulose 5 phosphate formaldehyde glycolaldehydetransferase
   Formaldehyde + D Xylulose5 phosphate <-> Glyceraldehyde3 phosphate + Glycerone  (cytosol_0)
   Genes: RefSeq_._1235835_._3_._ASTA01000031_._CDS_._188028_._189893_._fwd

1300. 1S 2R 1 C indol 3 ylglycerol 3 phosphate D glyceraldehyde 3 phosphate lyase
   Indoleglycerol phosphate <-> Glyceraldehyde3 phosphate + indol  (cytosol_0)
   Genes: fig|1235835.3.peg.2529

1301. D glyceraldehyde 3 phosphate NAD oxidoreductase phosphorylating
   NAD + Phosphate + Glyceraldehyde3 phosphate <-> NADH + H + 1 3 Bisphospho D glycerate  (cytosol_0)
   Genes: fig|1235835.3.peg.1146

1302. ATP 3 phospho D glycerate 1 phosphotransferase
   ATP + 3 Phosphoglycerate <-> ADP + 1 3 Bisphospho D glycerate  (cytosol_0)
   Genes: RefSeq.1235835.3.ASTA01000036.CDS.15953.17170.fwd or (fig|1235835.3.peg.1797)

1303. 3 phospho D glyceroyl phosphate alpha D glucose 1 phosphate 6 phosphotransferase
   H + Glucose 1 phosphate + 1 3 Bisphospho D glycerate <-> 3 Phosphoglycerate + alpha D glucose 1 6 biphosphate  (cytosol_0)
   Genes: (fig|1235835.3.peg.1953) or RefSeq.1235835.3.ASTA01000038.CDS.25242.26315.fwd or (fig|1235835.3.peg.626) or RefSeq.1235835.3.ASTA01000014.CDS.133779.134765.fwd

1304. ATP R glycerate 3 phosphotransferase
   ATP + Glycerate <-> ADP + H + 3 Phosphoglycerate  (cytosol_0)
   Genes: (fig|1235835.3.peg.2432) or (fig|1235835.3.peg.3269)

1305. 2 Phospho D glycerate 2 3 phosphomutase
   2 Phospho D glycerate <-> 3 Phosphoglycerate  (cytosol_0)
   Genes: (fig|1235835.3.peg.1799) or RefSeq.1235835.3.ASTA01000036.CDS.18119.19636.fwd

1306. 3 Phospho D glycerate NAD 2 oxidoreductase
   NAD + 3 Phosphoglycerate <-> NADH + H + 3 Phosphonooxypyruvate  (cytosol_0)
   Genes: ((fig|1235835.3.peg.2433) or (fig|1235835.3.peg.2143) or (fig|1235835.3.peg.332) or (fig|1235835.3.peg.1293) or (fig|1235835.3.peg.1122)) or RefSeq.1235835.3.ASTA01000006.CDS.97769.98710.fwd

1307. 3 Phosphoserine 2 oxoglutarate aminotransferase
   2 Oxoglutarate + phosphoserine <-> L Glutamate + 3 Phosphonooxypyruvate  (cytosol_0)
   Genes: fig|1235835.3.peg.2144

1308. 4 Hydroxy L glutamate 2 oxoglutarate aminotransferase
   2 Oxoglutarate + 4 Hydroxy L glutamate <-> L Glutamate + 4 Hydroxy 2 oxoglutarate  (cytosol_0)
   Genes: (fig|1235835.3.peg.1526) or (fig|1235835.3.peg.2767) or (fig|1235835.3.peg.3255) or (fig|1235835.3.peg.2455)

1309. N Formimino L glutamate formiminohydrolase
   L Glutamate + Formamide -> H2O + N Formimino L glutamate  (cytosol_0)
   Genes: fig|1235835.3.peg.1510

1310. gamma glutamyltranspeptidase family protein
   L Glutamate + H + L 3 Cyanoalanine -> H2O + CO2 + gamma Glutamyl 3 aminopropiononitrile  (cytosol_0)
   Genes: fig|1235835.3.peg.1978

1311. L Glutamate NADP oxidoreductase deaminating
   H2O + NADP + L Glutamate <-> NADPH + NH3 + 2 Oxoglutarate + H  (cytosol_0)
   Genes: fig|1235835.3.peg.2180

1312. L Aspartate 2 oxoglutarate aminotransferase
   2 Oxoglutarate + L Aspartate <-> L Glutamate + Oxaloacetate  (cytosol_0)
   Genes: (fig|1235835.3.peg.1526) or (fig|1235835.3.peg.2767) or (fig|1235835.3.peg.3255) or (fig|1235835.3.peg.2455)

1313. HydrogenobyrinateHydrogenobyrinate a c diamide
   H2O + 2 ATP + 2 L Glutamine + Hydrogenobyrinate <-> 2 ADP + PPi + 2 L Glutamate + H + Hydrogenobyrinate diamide  (cytosol_0)
   Genes: RefSeq_._1235835_._3_._ASTA01000100_._CDS_._14996_._16375_._fwd

1314. ATP L glutamate 1 phosphotransferase
   ATP + L Glutamate + H <-> ADP + L Glutamyl 1 phosphate  (cytosol_0)
   Genes: RefSeq.1235835.3.ASTA01000036.CDS.15953.17170.fwd or (fig|1235835.3.peg.1797)

1315. glutathione gamma glutamylaminopeptidase
   H2O + GSH <-> L Glutamate + Cys Gly  (cytosol_0)
   Genes: fig|1235835.3.peg.1978

1316. cobyrinate L glutamine amido ligase ADP forming
   2 H2O + 2 ATP + 2 L Glutamine + Cobyrinate <-> 2 ADP + 2 Phosphate + 2 L Glutamate + 2 H + CobIIyrinate diamide  (cytosol_0)
   Genes: RefSeq_._1235835_._3_._ASTA01000100_._CDS_._14996_._16375_._fwd

1317. chorismate L glutamine aminotransferase
   L Glutamine + Chorismate <-> L Glutamate + ADC  (cytosol_0)
   Genes: RefSeq_._1235835_._3_._ASTA01000004_._CDS_._74394_._75452_._fwd or RefSeq_._1235835_._3_._ASTA01000100_._CDS_._20692_._21747_._fwd

1318. L Valine 2 oxoglutarate aminotransferase
   2 Oxoglutarate + L Valine <-> L Glutamate + 3 Methyl 2 oxobutanoate  (cytosol_0)
   Genes: (fig|1235835.3.peg.1052) or RefSeq.1235835.3.ASTA01000018.CDS.146502.147566.fwd

1319. L glutamate 1 carboxy lyase 4 aminobutanoate forming
   L Glutamate + H -> CO2 + GABA  (cytosol_0)
   Genes: fig|1235835.3.peg.1971

1320. L Leucine 2 oxoglutarate aminotransferase
   2 Oxoglutarate + L Leucine <-> L Glutamate + 4MOP  (cytosol_0)
   Genes: (fig|1235835.3.peg.1052) or RefSeq.1235835.3.ASTA01000018.CDS.146502.147566.fwd

1321. 3 4 Dihydroxy L phenylalanine 2 oxoglutarate aminotransferase
   2 Oxoglutarate + L Dopa <-> L Glutamate + 3 3 4 Dihydroxyphenylpyruvate  (cytosol_0)
   Genes: RefSeq_._1235835_._3_._ASTA01000050_._CDS_._21596_._22681_._rev

1322. glutamate racemase
   L Glutamate <-> D Glutamate  (cytosol_0)
   Genes: (RefSeq.1235835.3.ASTA01000038.CDS.37658.38479.rev or (fig|1235835.3.peg.1965)) or (RefSeq.1235835.3.ASTA01000004.CDS.50307.51158.fwd or (fig|1235835.3.peg.210))

1323. D glutamate hydro lyase cyclizing 5 oxo D proline forming
   D Glutamate <-> H2O + 5 Oxo D proline  (cytosol_0)
   Genes: fig|1235835.3.peg.136

1324. O Phospho 4 hydroxy L threonine 2 oxoglutarate aminotransferase
   2 Oxoglutarate + 4 Phosphonooxy threonine <-> L Glutamate + 2 Oxo 3 hydroxy 4 phosphobutanoate  (cytosol_0)
   Genes: fig|1235835.3.peg.2144

1325. 4 methyl 2 oxopentanoate NAD oxidoreductase CoA mehtylpropanoylating
   NAD + CoA + 4MOP -> NADH + CO2 + Isovaleryl CoA  (cytosol_0)
   Genes: unknown gene

1326. 3 methylbutanoyl CoA acyl carrier protein transferase
   Isovaleryl CoA + ACP <-> CoA + H + isovaleryl ACP  (cytosol_0)
   Genes: RefSeq.1235835.3.ASTA01000097.CDS.12896.13813.rev or (fig|1235835.3.peg.3236)

1327. 3 methylbutanoyl ACP malonyl acyl carrier protein C acyltransferase decarboxylating
   Malonyl acyl carrierprotein + isovaleryl ACP -> CO2 + ACP + 5 methyl 3 oxo hexanoyl ACP  (cytosol_0)
   Genes: (fig|1235835.3.peg.3239) and (fig|1235835.3.peg.3242)

1328. Acyl carrier protein acetyltransferase
   CoA + Myristoyl ACP <-> Myristoyl CoA + ACP  (cytosol_0)
   Genes: RefSeq.1235835.3.ASTA01000097.CDS.12896.13813.rev or (fig|1235835.3.peg.3236)

1329. myristoyl CoA acetylCoA C myristoyltransferase
   Acetyl CoA + Myristoyl CoA <-> CoA + 3 Oxopalmitoyl CoA  (cytosol_0)
   Genes: fig|1235835.3.peg.1439

1330. stearyl ACP acyl carrier protein transferase
   CoA + H + Octodecanoyl ACP <-> strcoa + ACP  (cytosol_0)
   Genes: RefSeq.1235835.3.ASTA01000097.CDS.12896.13813.rev or (fig|1235835.3.peg.3236)

1331. 13 methyl tetra decanoyl ACP acyl carrier protein transferase
   CoA + 2 H + 13 methyl tetra decanoyl ACP <-> fa3coa + ACP  (cytosol_0)
   Genes: RefSeq.1235835.3.ASTA01000097.CDS.12896.13813.rev or (fig|1235835.3.peg.3236)

1332. 2 methylbutanoyl CoA acyl carrier protein transferase
   2 Methylbutyryl CoA + ACP <-> CoA + H + 2 methylbutyryl ACP  (cytosol_0)
   Genes: RefSeq.1235835.3.ASTA01000097.CDS.12896.13813.rev or (fig|1235835.3.peg.3236)

1333. 4 methyl 3 oxo hexanoyl ACP malonyl acyl carrier protein C acyltransferase decarboxylating
   Malonyl acyl carrierprotein + 2 methylbutyryl ACP -> CO2 + ACP + 4 methyl 3 oxo hexanoyl ACP  (cytosol_0)
   Genes: (fig|1235835.3.peg.3239) and (fig|1235835.3.peg.3242)

1334. 2 methylpropionyl CoA acyl carrier protein transferase
   Isobutyryl CoA + ACP <-> CoA + H + isobutyryl ACP  (cytosol_0)
   Genes: RefSeq.1235835.3.ASTA01000097.CDS.12896.13813.rev or (fig|1235835.3.peg.3236)

1335. 2 methylpropionyl ACP malonyl acyl carrier protein C acyltransferase decarboxylating
   Malonyl acyl carrierprotein + isobutyryl ACP -> CO2 + ACP + 4 methyl 3 oxo pentanoyl ACP  (cytosol_0)
   Genes: (fig|1235835.3.peg.3239) and (fig|1235835.3.peg.3242)

1336. Acyl carrier protein acetyltransferase
   CoA + H + hexadecanoyl acp <-> Palmitoyl CoA + ACP  (cytosol_0)
   Genes: RefSeq.1235835.3.ASTA01000097.CDS.12896.13813.rev or (fig|1235835.3.peg.3236)

1337. 14 methyl hexa decanoyl ACP acyl carrier protein transferase
   CoA + 2 H + 14 methyl hexa decanoyl ACP <-> fa12coa + ACP  (cytosol_0)
   Genes: RefSeq.1235835.3.ASTA01000097.CDS.12896.13813.rev or (fig|1235835.3.peg.3236)

1338. anteisoheptadecanoyl glycerol 3 phosphate O acyltransferase
   Glycerol 3 phosphate + fa12coa -> CoA + 1 anteisoheptadecanoyl sn glycerol 3 phosphate  (cytosol_0)
   Genes: unknown gene

1339. anteisoheptadecanoyl 1 acylglycerol 3 phosphate O acyltransferase
   fa12coa + 1 anteisoheptadecanoyl sn glycerol 3 phosphate -> CoA + H + 1 2 dianteisoheptadecanoyl sn glycerol 3 phosphate  (cytosol_0)
   Genes: unknown gene

1340. anteisoheptadecanoyl Diacylglycerol kinase
   ATP + 1 2 Dianteisoheptadecanoyl sn glycerol <-> ADP + 1 2 dianteisoheptadecanoyl sn glycerol 3 phosphate  (cytosol_0)
   Genes: fig|1235835.3.peg.866

1341. anteisoheptadecanoyl phosphatidate cytidylyltransferase
   CTP + 1 2 dianteisoheptadecanoyl sn glycerol 3 phosphate <-> PPi + H + CDP 1 2 dianteisoheptadecanoylglycerol  (cytosol_0)
   Genes: fig|1235835.3.peg.1649

1342. anteisoheptadecanoyl CDPdiacylglycerol sn glycerol 3 phosphate 3 phosphatidyltransferase
   Glycerol 3 phosphate + CDP 1 2 dianteisoheptadecanoylglycerol <-> CMP + Dianteisoheptadecanoylphosphatidylglycerophosphate  (cytosol_0)
   Genes: fig|1235835.3.peg.1554

1343. anteisoheptadecanoyl Phosphatidylglycerophosphate phosphohydrolase
   H2O + Dianteisoheptadecanoylphosphatidylglycerophosphate -> Phosphate + H + Dianteisoheptadecanoylphosphatidylglycerol  (cytosol_0)
   Genes: fig|1235835.3.peg.2506